Cardiolipin Biosynthesis CL(22:5(4Z,7Z,10Z,13Z,16Z)/18:4(6Z,9Z,12Z,15Z)/16:0/16:0) (SMP0708292)

Organism: Rattus norvegicus
Category: Metabolite Pathway / Metabolic
Propagated by homology from SMP024464

Summary
Cardiolipin (CL) is an important component of the inner mitochondrial membrane where it constitutes about 20% of the total lipid composition. It is essential for the optimal function of numerous enzymes that are involved in mitochondrial energy metabolism (Wikipedia). Cardiolipin biosynthesis occurs mainly in the mitochondria, but there also exists an alternative synthesis route for CDP-diacylglycerol that takes place in the endoplasmic reticulum. This second route may supplement this pathway. All membrane-localized enzymes are coloured dark green in the image. First, dihydroxyacetone phosphate (or glycerone phosphate) from glycolysis is used by the cytosolic enzyme glycerol-3-phosphate dehydrogenase [NAD(+)] to synthesize sn-glycerol 3-phosphate. Second, the mitochondrial outer membrane enzyme glycerol-3-phosphate acyltransferase esterifies an acyl-group to the sn-1 position of sn-glycerol 3-phosphate to form 1-acyl-sn-glycerol 3-phosphate (lysophosphatidic acid or LPA). Third, the enzyme 1-acyl-sn-glycerol-3-phosphate acyltransferase converts LPA into phosphatidic acid (PA or 1,2-diacyl-sn-glycerol 3-phosphate) by esterifying an acyl-group to the sn-2 position of the glycerol backbone. PA is then transferred to the inner mitochondrial membrane to continue cardiolipin synthesis. Fourth, magnesium-dependent phosphatidate cytidylyltransferase catalyzes the conversion of PA into CDP-diacylglycerol. Fifth, CDP-diacylglycerol--glycerol-3-phosphate 3-phosphatidyltransferase synthesizes phosphatidylglycerophosphate (PGP). Sixth, phosphatidylglycerophosphatase and protein-tyrosine phosphatase dephosphorylates PGP to form phosphatidylglycerol (PG). Last, cardiolipin synthase catalyzes the synthesis of cardiolipin by transferring a phosphatidyl group from a second CDP-diacylglycerol to PG. It requires a divalent metal cation cofactor.

References
PMID 15057822, PMID 22673903, PMID 15489334, PMID 15632090